One subsystem of Path2Models BMID000000141370, a genome-scale metabolic model of Roseiflexus castenholzii (strain DSM 13941 / HLO8): 22 reactions and 33 genes.
The model assigns no subsystems; reactions are grouped by the KEGG pathway of their KEGG reaction, so a group may be only a fragment of its pathway. Arrows are two-way because the pipeline did not curate directions.

1. pyruvate:pyruvate acetaldehydetransferase (decarboxylating), EC 2.2.1.6, 4.1.3.18
   H(+) + 2 pyruvate <=> CO(2) + 2-acetyllactate  (intracellular)
   Genes: Rcas_1556 or Rcas_1557 or Rcas_3594 or MetaCyc_GH89_1576_MONOMER or MetaCyc_GH89_1577_MONOMER

2. 2,3-Dihydroxy-3-methylbutanoate:NADP+ oxidoreductase (isomerizing), EC 1.1.1.86
   H(+) + 2-acetyllactate + NADPH <=> NADP(+) + 2,3-dihydroxy-3-methylbutanoate  (intracellular)
   Genes: Rcas_1555 or MetaCyc_GH89_1575_MONOMER

3. 2,3-Dihydroxy-3-methylbutanoate hydro-lyase, EC 4.2.1.9
   2,3-dihydroxy-3-methylbutanoate <=> H2O + 3-methyl-2-oxobutanoate  (intracellular)
   Genes: Rcas_2979 or MetaCyc_GH89_3015_MONOMER

4. L-Valine:2-oxoglutarate aminotransferase, EC 2.6.1.42, 2.6.1.6
   3-methyl-2-oxobutanoate + L-glutamate <=> L-valine zwitterion + 2-oxoglutarate  (intracellular)
   Genes: Rcas_1550 or Rcas_2479 or MetaCyc_GH89_1570_MONOMER or MetaCyc_GH89_2504_MONOMER

5. 5,10-Methylenetetrahydrofolate:3-methyl-2-oxobutanoate hydroxymethyltransferase, EC 2.1.2.11
   (6R)-5,10-methylenetetrahydrofolate + H2O + 3-methyl-2-oxobutanoate <=> (6S)-5,6,7,8-tetrahydrofolate + 2-dehydropantoate  (intracellular)
   Genes: Rcas_0334 or MetaCyc_GH89_340_MONOMER

6. (R)-Pantoate:NADP+ 2-oxidoreductase, EC 1.1.1.169
   H(+) + NADPH + 2-dehydropantoate <=> NADP(+) + (R)-pantoate  (intracellular)
   Genes: Rcas_0698 or Rcas_0858 or MetaCyc_GH89_707_MONOMER or MetaCyc_GH89_868_MONOMER

7. 5,6-Dihydrouracil:NADP+ oxidoreductase, EC 1.3.1.1, 1.3.1.2
   H(+) + uracil + NADPH <=> NADP(+) + 5,6-dihydrouracil  (intracellular)

8. 5,6-Dihydrouracil amidohydrolase, EC 3.5.2.2
   H2O + 5,6-dihydrouracil <=> H(+) + N-carbamoyl-beta-alaninate  (intracellular)
   Genes: MetaCyc_GH89_3562_MONOMER

9. N-Carbamoyl-beta-alanine amidohydrolase, EC 3.5.1.6
   2 H(+) + H2O + N-carbamoyl-beta-alaninate <=> CO(2) + beta-alanine zwitterion + NH4(+)  (intracellular)

10. (R)-Pantoate:beta-alanine ligase (AMP-forming), EC 6.3.2.1
   H(+) + diphosphate(3-) + AMP + (R)-pantothenate <=> beta-alanine zwitterion + ATP + (R)-pantoate  (intracellular)
   Genes: Rcas_0333 or MetaCyc_GH89_339_MONOMER

11. Pantothenate amidohydrolase, EC 3.5.1.22
   H2O + (R)-pantothenate <=> beta-alanine zwitterion + (R)-pantoate  (intracellular)
   Genes: Rcas_0333

12. N-[(R)-4'-Phosphopantothenoyl]-L-cysteine carboxy-lyase, EC 4.1.1.36
   H(+) + N-[(R)-4-phosphonatopantothenoyl]-L-cysteinate <=> CO(2) + D-pantetheine 4'-phosphate  (intracellular)
   Genes: Rcas_3412 or MetaCyc_GH89_3455_MONOMER

13. ATP:pantothenate 4'-phosphotransferase, EC 2.7.1.33, 2.7.1.34
   H(+) + D-pantetheine 4'-phosphate + ADP <=> pantetheine + ATP  (intracellular)
   Genes: Rcas_1296

14. ATP:pantetheine-4'-phosphate adenylyltransferase, EC 2.7.7.3
   H(+) + ATP + D-pantetheine 4'-phosphate <=> diphosphate(3-) + 3'-dephospho-CoA(2-)  (intracellular)
   Genes: Rcas_1807 or MetaCyc_GH89_1829_MONOMER

15. ATP:dephospho-CoA 3'-phosphotransferase, EC 2.7.1.24
   H(+) + CoA + ADP <=> ATP + 3'-dephospho-CoA(2-)  (intracellular)
   Genes: Rcas_4180 or MetaCyc_GH89_4235_MONOMER

16. Dephospho-CoA nucleotidohydrolase, EC 3.6.1.9
   H2O + 3'-dephospho-CoA(2-) <=> 2 H(+) + AMP + D-pantetheine 4'-phosphate  (intracellular)
   Genes: Rcas_1807

17. [Acyl-carrier-protein] 4'-pantetheine-phosphohydrolase, EC 3.1.4.14
   H2O + holo-[acyl-carrier protein] <=> apo-[acyl-carrier protein] + D-pantetheine 4'-phosphate  (intracellular)

18. CoA:apo-[acyl-carrier-protein] pantetheinephosphotransferase, EC 2.7.8.-, 2.7.8.7
   CoA + apo-[acyl-carrier protein] <=> adenosine 3',5'-bisphosphate + holo-[acyl-carrier protein]  (intracellular)
   Genes: Rcas_3481 or Rcas_2880 or MetaCyc_GH89_3524_MONOMER

19. (R)-4'-Phosphopantothenate:L-cysteine ligase, EC 6.3.2.5
   H(+) + diphosphate(3-) + AMP + N-[(R)-4-phosphonatopantothenoyl]-L-cysteinate <=> ATP + (R)-4'-phosphopantothenate + L-cysteine zwitterion  (intracellular)
   Genes: Rcas_3412

20. (R)-4'-Phosphopantothenate:L-cysteine ligase, EC 6.3.2.5
   (R)-4'-phosphopantothenate + L-cysteine zwitterion + CTP(3-) <=> H(+) + diphosphate(3-) + CMP + N-[(R)-4-phosphonatopantothenoyl]-L-cysteinate  (intracellular)
   Genes: Rcas_3412 or MetaCyc_GH89_3455_MONOMER

21. ATP:pantothenate 4'-phosphotransferase, EC 2.7.1.33
   H(+) + N-[(R)-4-phosphonatopantothenoyl]-L-cysteinate + ADP <=> ATP + N-[(R)-pantothenoyl]-L-cysteinate  (intracellular)
   Genes: Rcas_1296

22. ATP:pantothenate 4'-phosphotransferase, EC 2.7.1.33
   H(+) + (R)-4'-phosphopantothenate + ADP <=> ATP + (R)-pantothenate  (intracellular)
   Genes: Rcas_1296 or MetaCyc_GH89_1312_MONOMER

Subsystem: Pantothenate and CoA biosynthesis